Glycolysis / Gluconeogenesis in an organism or community that the file does not name
Subsystem of AAA027L06 (celawson87/reverseEcology), a genome-scale metabolic model of an organism or community that the file does not name. It holds 14 reactions and 20 genes.
The model file names no subsystems; reactions are grouped by the subsystem or pathway that their identifiers have in BiGG, VMH, KEGG or MetaCyc, so a group may be only a fragment of its pathway.

reaction | equation | compartment | EC | gene rule | PMID
rxn00459_c: 2-Phospho-D-glycerate hydro-lyase | 2-Phospho-D-glycerate <=> H2O + Phosphoenolpyruvate | cytosol | 4.2.1.11 | AAA027L06_CDS_894 or AAA027L06_CDS_1092 | -
rxn00148_c: ATP:pyruvate O2-phosphotransferase | ATP + Pyruvate <=> ADP + Phosphoenolpyruvate | cytosol | 2.7.1.40 | AAA027L06_CDS_711 | -
rxn00499_c: (S)-Lactate:NAD+ oxidoreductase | NAD + L-Lactate <=> NADH + Pyruvate + H+ | cytosol | 1.1.1.27 | AAA027L06_CDS_744 or AAA027L06_CDS_467 | -
rxn00011_c: pyruvate:thiamin diphosphate acetaldehydetransferase | Pyruvate + TPP + H+ => CO2 + 2-Hydroxyethyl-ThPP | cytosol | 1.2.4.1, 2.2.1.6, 4.1.1.1 | ((AAA027L06_CDS_1137 or AAA027L06_CDS_380) and AAA027L06_CDS_379) or AAA027L06_CDS_83 | -
rxn02342_c: 2-(alpha-Hydroxyethyl)thiamine diphosphate:lipoamide | Lipoamide + 2-Hydroxyethyl-ThPP <=> TPP + S-Acetyldihydrolipoamide | cytosol | 1.2.4.1 | AAA027L06_CDS_83 | -
rxn00781_c: D-Glyceraldehyde-3-phosphate:NAD+ oxidoreductase(phosphorylating) | NAD + Phosphate + Glyceraldehyde3-phosphate <=> NADH + 1,3-Bisphospho-D-glycerate | cytosol | 1.2.1.12, 1.2.1.59 | AAA027L06_CDS_328 | -
rxn01100_c: ATP:3-phospho-D-glycerate 1-phosphotransferase | ATP + H+ + 3-Phosphoglycerate <=> ADP + 1,3-Bisphospho-D-glycerate | cytosol | 2.7.2.3 | AAA027L06_CDS_327 | -
rxn00543_c: Ethanol:NAD+ oxidoreductase | NAD + Ethanol <=> NADH + H+ + Acetaldehyde | cytosol | 1.1.1.1, 1.1.1.71 | AAA027L06_CDS_96 | -
rxn00506_c: Acetaldehyde:NAD+ oxidoreductase | H2O + NAD + Acetaldehyde => NADH + Acetate + 2 H+ | cytosol | 1.2.1.3, 1.2.1.5 | AAA027L06_CDS_4 or AAA027L06_CDS_888 or AAA027L06_CDS_3 | -
rxn00175_c: Acetate:CoA ligase (AMP-forming) | ATP + CoA + Acetate + H+ <=> PPi + AMP + Acetyl-CoA | cytosol | 6.2.1.1 | AAA027L06_CDS_401 | -
rxn01106_c: 2-Phospho-D-glycerate 2,3-phosphomutase | 2-Phospho-D-glycerate <=> 3-Phosphoglycerate | cytosol | 5.4.2.1, 5.4.2.11, 5.4.2.12 | AAA027L06_CDS_985 | -
rxn01977_c: alpha-D-Glucose 6-phosphate ketol-isomerase | D-glucose-6-phosphate <=> beta-D-Glucose 6-phosphate | cytosol | 5.1.3.15, 5.3.1.9 | AAA027L06_CDS_323 | -
rxn02380_c: beta-D-Glucose 6-phosphate ketol-isomerase | beta-D-Glucose 6-phosphate <=> D-fructose-6-phosphate | cytosol | 5.3.1.9 | AAA027L06_CDS_323 | -
rxn00747_c: D-Glyceraldehyde-3-phosphate ketol-isomerase | Glyceraldehyde3-phosphate <=> Glycerone-phosphate | cytosol | 5.3.1.1 | AAA027L06_CDS_308 or AAA027L06_CDS_326 | -